AGORA2 Bacillus cereus ISP2954, a genome-scale metabolic model of Bacillus cereus ISP2954: subsystems with one or two reactions

D-Arginine and D-ornithine metabolism
- 2-Oxocarboxylate + D-arginine <=> 5-Guanidino-2-oxopentanoate + D-Amino acid + proton in the cytosol. D-Arginine:2-oxoglutarate aminotransferase, encoded by WP_000648368.1 or WP_000312924.1.
- 2-Oxocarboxylate + D-ornithinium(1+) <=> 5-amino-2-oxopentanoic acid + D-Amino acid + proton in the cytosol. D-Ornithine:2-oxoglutarate aminotransferase, encoded by WP_000648368.1 or WP_000312924.1.

Toluene degradation
- (Hydroxymethylphenyl)succinyl-CoA + Nicotinamide adenine dinucleotide <=> Benzoylsuccinyl-CoA + proton + Nicotinamide adenine dinucleotide - reduced in the cytosol. (3S)-3-Hydroxyacyl-CoA:NAD+ oxidoreductase, encoded by IGU_RS28185 or WP_000486378.1.
- 4-Methylmuconolactone <=> 3-Methylmuconolactone in the cytosol. 4-Carboxymethyl-4-methylbut-2-en-1,4-olide methylmutase, encoded by WP_000839364.1.

Carbon fixation pathways in prokaryotes
- 3-hydroxypropanoyl-CoA(4-) <=> Water + acryloyl-CoA(4-) in the cytosol. 3-Hydroxypropionyl-CoA hydro-lyase, encoded by WP_000454180.1 or WP_000914181.1 or WP_000776359.1 or IGU_RS24545 or WP_000911292.1 or WP_000025015.1.
- 3-hydroxypropanoyl-CoA(4-) + ADP + hydrogenphosphate <=> 3-hydroxypropionate + ATP + Coenzyme A in the cytosol. 3-Hydroxypropionyl-CoA Synthatase, encoded by WP_000139774.1 or IGU_RS09950.

Glycine, serine and threonine metabolism
- 2-Aminobut-2-enoate + Water <=> 2-Oxobutanoate + Ammonium in the cytosol. 2-Aminobut-2-enoate aminohydrolase (spontaneous), encoded by WP_001046617.1.

Tropane, piperidine and pyridine alkaloid biosynthesis
- Acetyl-CoA + Pseudotropine <=> Acetylpseudotropine + Coenzyme A in the cytosol. acetyl-CoA:pseudotropine O-acetyltransferase, encoded by IGU_RS22795 or WP_000764671.1.
- Acyl coenzyme A + Pseudotropine <=> Coenzyme A + proton + O-Acylpseudotropine in the cytosol. acyl-CoA:pseudotropine O-acyltransferase, encoded by IGU_RS22795 or WP_000764671.1.

Phosphonate and phosphinate metabolism
- (2-Aminoethyl)phosphonate + Pyruvate => L-alanine + Phosphonoacetaldehyde in the cytosol. 2 aminoethylphosphonate pyruvate transaminase (EC 2.6.1.37), encoded by IGU_RS05200.

Indole alkaloid biosynthesis
- 17-O-Acetylnorajmaline + Nicotinamide adenine dinucleotide phosphate <=> 1,2-Dihydrovomilenine + 2 proton + Nicotinamide adenine dinucleotide phosphate - reduced in the cytosol. 17-O-acetylnorajmaline:NADP+ oxidoreductase, encoded by WP_000282595.1 or WP_000283355.1.

Atrazine degradation
- Biuret + Water <=> Allophanate + Ammonium in the cytosol. biuret amidohydrolase, encoded by WP_000957048.1 or IGU_RS21735 or WP_000279455.1 or IGU_RS21205.
- Biuret + Water + proton <=> Carbon dioxide + Ammonium + Urea in the cytosol. Biuret amidohydrolase, encoded by WP_000957048.1 or WP_000279455.1 or IGU_RS21735 or IGU_RS21205.

C5-branched dibasic acid metabolism
- (3S)-Citryl-CoA <=> Acetyl-CoA + proton + Oxaloacetate in the cytosol. (3S)-citryl-CoA oxaloacetate-lyase (acetyl-CoA-forming), encoded by IGU_RS12650.

Oxidative phosphorylation
- 4 proton [cytosol] + 0.5 O2 [cytosol] + Ubiquinol-8 [cytosol] => Water [cytosol] + 4 proton [extracellular space] + Ubiquinone-8 [cytosol]. Cytochrome Cbb3 oxidase (Ubiquinol) (EC 1.10.3.10), encoded by 1053215.3.4818_8.peg or 1053215.3.4819_7.peg or 1053215.3.4820_6.peg or 1053215.3.4821_5.peg.
- Water + Diphosphate => proton + 2 hydrogenphosphate in the cytosol. Inorganic Diphosphatase (EC 3.6.1.1), encoded by WP_000416865.1 or IGU_RS16635.

Nicotine degradation
- 2,3-Dimethylmalate <=> Propionate + Pyruvate in the cytosol. 2,3-Dimethylmalate pyruvate-lyase, encoded by WP_000963884.1.

tRNA Charging
- L-Glutamyl-tRNA(Glu) + proton + Nicotinamide adenine dinucleotide phosphate - reduced => L-Glutamate 1-semialdehyde + Nicotinamide adenine dinucleotide phosphate + tRNA (Glu) in the cytosol. glutamyl-tRNA reductase (EC 1.2.1.70), encoded by WP_000547867.1 or IGU_RS24320.
- ATP + L-glutamate + tRNA (Glu) => AMP + L-Glutamyl-tRNA(Glu) + Diphosphate in the cytosol. Glutamyl-tRNA synthetase (EC 6.1.1.17), encoded by IGU_RS17700.

Glycosphingolipid metabolism
- gibberellin A1(1-) + Water => GA2 + D-Galactose in the cytosol. Beta-Galactosidase (EC 3.2.1.23), encoded by IGU_RS12380 or IGU_RS32415 or IGU_RS32425 or IGU_RS33125.

Arachidonic acid metabolism
- 5(S)-HPETE(1-) + 2 Reduced glutathione => 5(S)-HETE + Oxidized glutathione + Water in the cytosol. Glutathione Peroxidase (EC 1.11.1.9), encoded by WP_000219434.1.

Ubiquinone synthesis
- Protein C-Terminal S-Farnesyl-L-Cysteine + S-Adenosyl-L-methionine => Protein C-Terminal S-Farnesyl-L-Cysteine Methyl Ester + S-Adenosyl-L-homocysteine + proton in the cytosol. S-Adenosyl-L-Methionine:Protein-C-Terminal-S-Farnesyl-L-Cysteine O-Methyltransferase (EC 2.1.1.100), encoded by WP_000389102.1.

Biosynthesis of siderophore group nonribosomal peptides
- Water + Isochorismate => 2,3-Dihydro-2,3-dihydroxybenzoate + Pyruvate in the cytosol. isochorismatase (EC 3.3.2.1), encoded by WP_000844915.1 or WP_000806320.1 or IGU_RS17270 or WP_001007254.1 or WP_000709540.1 or IGU_RS17275 or IGU_RS06555 or WP_000816762.1 or WP_000184437.1 or WP_000798712.1 or IGU_RS23275 or IGU_RS33275.
- Isochorismate => Pyruvate + Salicylic acid, o-Hydroxybenzoic acid in the cytosol. Isochorismate pyruvate-lyase (salicylate-forming) (EC 4.1.99.-), encoded by WP_001039641.1 or IGU_RS11995.

Taurine and hypotaurine metabolism
- L-cysteate(1-) + proton => Carbon dioxide + Taurine in the cytosol. 3-Sulfoalanine Carboxy-Lyase (EC 4.1.1.15, 4.1.1.29), encoded by WP_000084904.1 or IGU_RS21675 or WP_001075296.1.
- L-arginine + Taurine <=> Ornithine + Taurocyamine in the cytosol. L-arginine:taurine amidinotransferase, encoded by WP_000667676.1 or IGU_RS11370 or IGU_RS00860.

Histone phosphorylation
- Protein serine <=> [Protein]-D-serine in the cytosol. [Protein]-L-serine epimerase, encoded by WP_000774010.1 or WP_001999156.1 or IGU_RS24415 or IGU_RS02375.
- ATP + Protein histidine => ADP + proton + Protein N-pros-phosphohistidine in the cytosol. ATP:protein-L-histidine N(pi)-phosphotransferase, encoded by WP_000034575.1 or IGU_RS25130.

Limonene and pinene degradation
- cis-2-Methyl-5-isopropylhexa-2,5-dienal + Water + Nicotinamide adenine dinucleotide <=> cis-2-Methyl-5-isopropylhexa-2,5-dienoic acid + 2 proton + Nicotinamide adenine dinucleotide - reduced in the cytosol. cis-2-Methyl-5-isopropylhexa-2,5-dienal dehydrogenase, encoded by IGU_RS10275 or WP_000726549.1 or WP_000414843.1 or IGU_RS20635.
- Water + Nicotinamide adenine dinucleotide + trans-2-Methyl-5-isopropylhexa-2,5-dienal <=> 2 proton + Nicotinamide adenine dinucleotide - reduced + trans-2-Methyl-5-isopropylhexa-2,5-dienoic acid in the cytosol. trans-2-Methyl-5-isopropylhexa-2,5-dienal dehydrogenase, encoded by WP_000726549.1 or IGU_RS10275 or IGU_RS20635 or WP_000414843.1.

Primary amine metabolism
- Water + N-Methyl-2-oxoglutaramate <=> 2-Oxoglutarate + methylammonium in the cytosol. N-Methyl-2-oxoglutaramate methylamidohydrolase, encoded by WP_000405394.1 or WP_000350341.1 or WP_000875322.1.

Naphthalene degradation
- 2-Methylnaphthalene + Fumarate => Naphthyl-2-methyl-succinic acid in the cytosol. Spore photoproduct lyase (EC 4.1.99.-), encoded by IGU_RS11995 or WP_001039641.1.
- Naphthyl-2-methyl-succinic acid + Succinyl-CoA <=> Naphthyl-2-methyl-succinyl-CoA + Succinate in the cytosol. Acetyl-CoA:acetoacetyl-CoA transferase, alpha subunit (EC 2.8.3.8) (EC 2.8.3.-), encoded by IGU_RS09715 and IGU_RS09720.

Cyanoamino acid metabolism
- (Z)-Phenylacetaldehyde oxime <=> Benzyl cyanide + Water in the cytosol. (Z)-phenylacetaldehyde-oxime hydro-lyase, encoded by WP_021727885.1 or WP_000390616.1 or IGU_RS31425 or IGU_RS08710.

Aminophosphonate metabolism
- Water + Phosphonoacetaldehyde => Acetaldehyde + hydrogenphosphate in the cytosol. phosphonoacetaldehyde hydrolase (EC 3.11.1.1), encoded by IGU_RS05195 or WP_000687366.1.

Lipoate metabolism
- ATP + Lipoate <=> lipoyl-AMP(1-) + Diphosphate in the cytosol. RE1944 (EC 2.3.1.65), encoded by IGU_RS03690.

Carbon fixation in photosynthetic organisms
- Water + Sedoheptulose 1,7-bisphosphate => hydrogenphosphate + Sedoheptulose 7-phosphate in the cytosol. Sedoheptulose 1,7-bisphosphate 1-phosphohydrolase, encoded by WP_000861846.1.

Others
- ATP + Dephospho-CoA + proton <=> Adenine + 2-(5-triphosphoribosyl)-3-dephospho-CoA in the cytosol. triphosphoribosyl-dephospho-CoA synthase, encoded by IGU_RS29870 or WP_000517539.1 or IGU_RS21320.
- Water + Peptide-L-methionine + Oxidized thioredoxin <=> Peptide-L-methionine (R)-S-oxide + Reduced thioredoxin in the cytosol. Peptide-methionine thioredoxin-disulfide S-oxidoreductase, encoded by IGU_RS30500.